Gut microbiome atlas model msp_0736c: Vitamin B6 metabolism
Organism: Bacteroides sp. An322 & UBA1451 (metagenomic species pangenome msp_0736c)
8 reactions.
The model file names no subsystems; reactions are grouped by the subsystem or pathway that their identifiers have in BiGG, VMH, KEGG or MetaCyc, so a group may be only a fragment of its pathway.

- ATP + Pyridoxal -> ADP + Pyridoxal phosphate in the cytosol. ATP:pyridoxal 5'-phosphotransferase (EC 2.7.1.35), no gene assigned.
- NADPH + H+ + Pyridoxal -> NADP + Pyridoxol in the cytosol. Pyridoxine:NADP+ 4-oxidoreductase (EC 1.1.1.65), no gene assigned.
- ATP + Pyridoxol -> ADP + Pyridoxine phosphate in the cytosol. ATP:pyridoxal 5'-phosphotransferase (EC 2.7.1.35), no gene assigned.
- ATP + PM -> ADP + Pyridoxamine phosphate in the cytosol. ATP:pyridoxal 5'-phosphotransferase (EC 2.7.1.35), no gene assigned.
- 2-Oxoglutarate + 4-(Phosphonooxy)-threonine <-> L-Glutamate + 2-Oxo-3-hydroxy-4-phosphobutanoate in the cytosol. O-Phospho-4-hydroxy-L-threonine:2-oxoglutarate aminotransferase (EC 2.6.1.52), no gene assigned.
- H2O + 4-(Phosphonooxy)-threonine -> Phosphate + H+ + 4-Hydroxy-L-threonine in the cytosol. O-Phospho-4-hydroxy-L-threonine phospho-lyase (adding water) (EC 4.2.3.1), no gene assigned.
- NAD + 4-(Phosphonooxy)-threonine <-> NADH + H+ + 2-Amino-3-oxo-4-phosphonooxybutyrate in the cytosol. NAD-dependent threonine 4-phosphate dehydrogenase (EC 1.1.1.262), no gene assigned.
- H+ + 2-Amino-3-oxo-4-phosphonooxybutyrate -> CO2 + 3-Amino-2-oxopropyl phosphate in the cytosol. rxn05116, no gene assigned.